A KEGG organism pathway
Organism: Sphingobacterium daejeonense (Prokaryotes > Bacteria > Bacteroidota > Sphingobacterium) (part 1 of 2)
Genes are placed on KEGG's reference pathway by orthology. The organism may not use every step.

Reaction sequence 1 (genes listed for only part of it)
(1) Oxaloacetate + Propanoyl-CoA <=> 2-Methylcitrate. 2-Methylcitrate + CoA <=> Propanoyl-CoA + Oxaloacetate + H2O (R00931, EC 2.3.3.5). Catalysed by 2-methylcitrate synthase: prpC (NCTC13534_01529).
(2) 2-Methylcitrate <=> 2-Methyl-trans-aconitate. Reaction R11263. No gene is listed for this step.
(3) 2-Methyl-trans-aconitate <=> (Z)-But-2-ene-1,2,3-tricarboxylate. Reaction R11264. No gene is listed for this step.
  Alternative to steps 2-3: 2-Methylcitrate <=> (Z)-But-2-ene-1,2,3-tricarboxylate. 2-Methylcitrate <=> (Z)-But-2-ene-1,2,3-tricarboxylate + H2O (R04424, EC 4.2.1.79). Catalysed by 2-methylcitrate dehydratase: prpD (NCTC13534_01528).
(4) (Z)-But-2-ene-1,2,3-tricarboxylate <=> (2S,3R)-3-Hydroxybutane-1,2,3-tricarboxylate. (2S,3R)-3-Hydroxybutane-1,2,3-tricarboxylate <=> (Z)-But-2-ene-1,2,3-tricarboxylate + H2O (R04425, EC 4.2.1.99). Catalysed by aconitate hydratase 2 / 2-methylisocitrate dehydratase: acnB (NCTC13534_01414); aconitate hydratase A / 2-methylisocitrate dehydratase: citB (NCTC13534_01415), acn (NCTC13534_01416).
(5) (2S,3R)-3-Hydroxybutane-1,2,3-tricarboxylate <=> Succinate. (2S,3R)-3-Hydroxybutane-1,2,3-tricarboxylate <=> Pyruvate + Succinate (R00409, EC 4.1.3.30). Catalysed by methylisocitrate lyase: prpB (NCTC13534_01530).
(6) Succinate <=> Fumarate. Quinone + Succinate <=> Hydroquinone + Fumarate (R02164, EC 1.3.5.1). Catalysed by succinate dehydrogenase flavoprotein subunit: frdA_1 (NCTC13534_04735); succinate dehydrogenase iron-sulfur subunit: frdB (NCTC13534_04738); succinate dehydrogenase cytochrome b subunit: NCTC13534_04734.
(7) Fumarate <=> (S)-Malate. (S)-Malate <=> Fumarate + H2O (R01082, EC 4.2.1.2). Catalysed by fumarate hydratase, class II: fumC (NCTC13534_04876).
(8) (S)-Malate <=> Oxaloacetate. (S)-Malate + NAD+ <=> Oxaloacetate + NADH + H+ (R00342, EC 1.1.1.37). Catalysed by malate dehydrogenase: mdh (NCTC13534_01900). Alternatively: (S)-Malate + Quinone <=> Oxaloacetate + Hydroquinone (R00361, EC 1.1.5.4). Catalysed by malate dehydrogenase (quinone): mqo (NCTC13534_02559).

Reaction sequence 2
(1) D-Fructose 6-phosphate + D-Glyceraldehyde 3-phosphate <=> D-Erythrose 4-phosphate + D-Xylulose 5-phosphate (R01067, EC 2.2.1.1). Catalysed by transketolase: dxs_1 (NCTC13534_01206), tkt (NCTC13534_01207), dxs_4 (NCTC13534_05632).
(2) D-Erythrose 4-phosphate + D-Fructose 6-phosphate <=> Sedoheptulose 7-phosphate + D-Glyceraldehyde 3-phosphate. Sedoheptulose 7-phosphate + D-Glyceraldehyde 3-phosphate <=> D-Erythrose 4-phosphate + D-Fructose 6-phosphate (R08575, EC 2.2.1.2). Catalysed by transaldolase: tal (NCTC13534_01897).
(3) Sedoheptulose 7-phosphate + D-Glyceraldehyde 3-phosphate <=> D-Ribose 5-phosphate + D-Xylulose 5-phosphate (R01641, EC 2.2.1.1). Catalysed by transketolase: dxs_1, tkt, dxs_4.
(4) D-Xylulose 5-phosphate <=> D-Ribulose 5-phosphate. D-Ribulose 5-phosphate <=> D-Xylulose 5-phosphate (R01529, EC 5.1.3.1). Catalysed by ribulose-phosphate 3-epimerase: rpe (NCTC13534_01413).
(5) D-Ribulose 5-phosphate <=> D-Ribose 5-phosphate. D-Ribose 5-phosphate <=> D-Ribulose 5-phosphate (R01056, EC 5.3.1.6). Catalysed by ribose 5-phosphate isomerase B: rpiB (NCTC13534_00794).

Reaction sequence 3 (genes listed for only part of it)
(1) CO2 + D-Ribulose 1,5-bisphosphate <=> 3-Phospho-D-glycerate. Reaction R00024. No gene is listed for this step.
(2) 3-Phospho-D-glycerate <=> 3-Phospho-D-glyceroyl phosphate. ATP + 3-Phospho-D-glycerate <=> ADP + 3-Phospho-D-glyceroyl phosphate (R01512, EC 2.7.2.3). Catalysed by phosphoglycerate kinase: pgk (NCTC13534_04312).
(3) 3-Phospho-D-glyceroyl phosphate <=> D-Glyceraldehyde 3-phosphate. D-Glyceraldehyde 3-phosphate + Orthophosphate + NAD+ <=> 3-Phospho-D-glyceroyl phosphate + NADH + H+ (R01061, EC 1.2.1.12). Catalysed by glyceraldehyde 3-phosphate dehydrogenase (phosphorylating): gap (NCTC13534_02066), gapA (NCTC13534_04106).
(4) D-Glyceraldehyde 3-phosphate <=> Glycerone phosphate (R01015, EC 5.3.1.1). Catalysed by triosephosphate isomerase (TIM): tpiA_2 (NCTC13534_03256).
(5) D-Glyceraldehyde 3-phosphate + Glycerone phosphate <=> D-Fructose 1,6-bisphosphate. D-Fructose 1,6-bisphosphate <=> Glycerone phosphate + D-Glyceraldehyde 3-phosphate (R01068, EC 4.1.2.13). Catalysed by fructose-bisphosphate aldolase, class II: fba_1 (NCTC13534_02625), fba_2 (NCTC13534_02626); fructose-bisphosphate aldolase, class I: fbaB_2 (NCTC13534_01570).
(6) D-Fructose 1,6-bisphosphate <=> D-Fructose 6-phosphate. D-Fructose 1,6-bisphosphate + H2O <=> D-Fructose 6-phosphate + Orthophosphate (R00762, EC 3.1.3.11). Catalysed by fructose-1,6-bisphosphatase I: fbp_2 (NCTC13534_02596).
(7) D-Fructose 6-phosphate + D-Glyceraldehyde 3-phosphate <=> D-Erythrose 4-phosphate + D-Xylulose 5-phosphate. Reaction R01067 (dxs_1, tkt, dxs_4), as in step 1 of reaction sequence 2.
(8) D-Erythrose 4-phosphate + Glycerone phosphate <=> Sedoheptulose 1,7-bisphosphate. Sedoheptulose 1,7-bisphosphate <=> Glycerone phosphate + D-Erythrose 4-phosphate (R01829, EC 4.1.2.13). Catalysed by fructose-bisphosphate aldolase, class II: fba_1, fba_2; fructose-bisphosphate aldolase, class I: fbaB_2.
(9) From the product of step 7: D-Erythrose 4-phosphate + D-Fructose 6-phosphate <=> Sedoheptulose 7-phosphate + D-Glyceraldehyde 3-phosphate. Reaction R08575 (tal), as in step 2 of reaction sequence 2.
(10) From the product of step 8: Sedoheptulose 1,7-bisphosphate <=> Sedoheptulose 7-phosphate. Reaction R01845. No gene is listed for this step.
(11) Sedoheptulose 7-phosphate + D-Glyceraldehyde 3-phosphate <=> D-Ribose 5-phosphate + D-Xylulose 5-phosphate. Reaction R01641 (dxs_1, tkt, dxs_4), as in step 3 of reaction sequence 2.
(12) D-Ribose 5-phosphate <=> D-Ribulose 5-phosphate. Reaction R01056 (rpiB), as in step 5 of reaction sequence 2.
(13) From the product of step 11: D-Xylulose 5-phosphate <=> D-Ribulose 5-phosphate. Reaction R01529 (rpe), as in step 4 of reaction sequence 2.
(14) D-Ribulose 5-phosphate <=> D-Ribulose 1,5-bisphosphate. Reaction R01523. No gene is listed for this step.

Reaction sequence 4 (genes listed for only part of it)
(1) beta-D-Glucose 6-phosphate <=> D-Glucono-1,5-lactone 6-phosphate. Reaction R02736 or R10907. No gene is listed for this step.
(2) D-Glucono-1,5-lactone 6-phosphate <=> 6-Phospho-D-gluconate. D-Glucono-1,5-lactone 6-phosphate + H2O <=> 6-Phospho-D-gluconate (R02035, EC 3.1.1.31). Catalysed by 6-phosphogluconolactonase: NCTC13534_00595.
(3) 6-Phospho-D-gluconate <=> D-Ribulose 5-phosphate. Reaction R01528 or R10221. No gene is listed for this step.
(4) D-Ribulose 5-phosphate <=> D-Xylulose 5-phosphate. Reaction R01529 (rpe), as in step 4 of reaction sequence 2.
(5) From the product of step 3: D-Ribulose 5-phosphate <=> D-Ribose 5-phosphate. Reaction R01056 (rpiB), as in step 5 of reaction sequence 2.
(6) D-Ribose 5-phosphate + D-Xylulose 5-phosphate <=> Sedoheptulose 7-phosphate + D-Glyceraldehyde 3-phosphate. Reaction R01641 (dxs_1, tkt, dxs_4), as in step 3 of reaction sequence 2.
(7) Sedoheptulose 7-phosphate + D-Glyceraldehyde 3-phosphate <=> D-Erythrose 4-phosphate + D-Fructose 6-phosphate. Reaction R08575 (tal), as in step 2 of reaction sequence 2.
(8) D-Erythrose 4-phosphate + D-Xylulose 5-phosphate <=> D-Fructose 6-phosphate + D-Glyceraldehyde 3-phosphate. Reaction R01067 (dxs_1, tkt, dxs_4), as in step 1 of reaction sequence 2.
(9) D-Fructose 6-phosphate <=> alpha-D-Glucose 6-phosphate. alpha-D-Glucose 6-phosphate <=> D-Fructose 6-phosphate (R13199, EC 5.3.1.9). Catalysed by glucose-6-phosphate isomerase: pgi (NCTC13534_05335).
(10) alpha-D-Glucose 6-phosphate <=> beta-D-Glucose 6-phosphate (R02739, EC 5.3.1.9). Catalysed by glucose-6-phosphate isomerase: pgi.

Reaction sequence 5 (genes listed for only part of it)
(1) Acetyl-CoA <=> Pyruvate. Reaction R01196 or R10866. No gene is listed for this step.
(2) Pyruvate <=> Phosphoenolpyruvate. Reaction R00199 or R00206. No gene is listed for this step.
(3) Phosphoenolpyruvate <=> Oxaloacetate. Orthophosphate + Oxaloacetate <=> H2O + Phosphoenolpyruvate + CO2 (R00345, EC 4.1.1.31). Catalysed by phosphoenolpyruvate carboxylase: ppc (NCTC13534_04282).
(4) Oxaloacetate <=> (S)-Malate. Reaction R00342 (mdh), as in step 8 of reaction sequence 1.
(5) (S)-Malate <=> Fumarate. Reaction R01082 (fumC), as in step 7 of reaction sequence 1.
(6) Fumarate <=> Succinate. Reaction R02164 (frdA_1, frdB, NCTC13534_04734), as in step 6 of reaction sequence 1.
(7) Succinate <=> Succinyl-CoA. ATP + Succinate + CoA <=> ADP + Orthophosphate + Succinyl-CoA (R00405, EC 6.2.1.5). Catalysed by succinyl-CoA synthetase alpha subunit: sucD (NCTC13534_04470); succinyl-CoA synthetase beta subunit: sucC_2 (NCTC13534_04701).
(8) Succinyl-CoA <=> 2-Oxoglutarate. Reaction R01197. No gene is listed for this step.
(9) 2-Oxoglutarate <=> Isocitrate. Isocitrate + NADP+ <=> 2-Oxoglutarate + CO2 + NADPH + H+ (R00267, EC 1.1.1.42). Catalysed by isocitrate dehydrogenase: icd_1 (NCTC13534_02773), icd_2 (NCTC13534_03241).
(10) Isocitrate <=> cis-Aconitate. Isocitrate <=> cis-Aconitate + H2O (R01900, EC 4.2.1.3). Catalysed by aconitate hydratase: citB; aconitate hydratase 2 / 2-methylisocitrate dehydratase: acnB; aconitate hydratase A / 2-methylisocitrate dehydratase: citB, acn.
(11) cis-Aconitate <=> Citrate. Citrate <=> cis-Aconitate + H2O (R01325, EC 4.2.1.3). Catalysed by aconitate hydratase: citB; aconitate hydratase 2 / 2-methylisocitrate dehydratase: acnB; aconitate hydratase A / 2-methylisocitrate dehydratase: citB, acn.
(12) Citrate <=> (3S)-Citryl-CoA. Reaction R01322. No gene is listed for this step.
(13) (3S)-Citryl-CoA <=> Oxaloacetate + Acetyl-CoA. Reaction R00354. No gene is listed for this step.

Reaction sequence 6 (genes listed for only part of it)
(1) D-Galacturonate <=> D-Tagaturonate (R01983, EC 5.3.1.12). Catalysed by glucuronate isomerase: uxaC_1 (NCTC13534_00114).
(2) D-Tagaturonate <=> D-Altronate. Reaction R02555. No gene is listed for this step.
(3) D-Altronate <=> 2-Dehydro-3-deoxy-D-gluconate. D-Altronate <=> 2-Dehydro-3-deoxy-D-gluconate + H2O (R01540, EC 4.2.1.7). Catalysed by altronate hydrolase: garD (NCTC13534_02080).
(4) 2-Dehydro-3-deoxy-D-gluconate <=> 2-Dehydro-3-deoxy-6-phospho-D-gluconate. ATP + 2-Dehydro-3-deoxy-D-gluconate <=> ADP + 2-Dehydro-3-deoxy-6-phospho-D-gluconate (R01541, EC 2.7.1.45). Catalysed by 2-dehydro-3-deoxygluconokinase: NCTC13534_00866.
(5) 2-Dehydro-3-deoxy-6-phospho-D-gluconate <=> Pyruvate + D-Glyceraldehyde 3-phosphate. 2-Dehydro-3-deoxy-6-phospho-D-gluconate <=> D-Glyceraldehyde 3-phosphate + Pyruvate (R05605, EC 4.1.2.14). Catalysed by 2-dehydro-3-deoxyphosphogluconate aldolase / (4S)-4-hydroxy-2-oxoglutarate aldolase: dgoA (NCTC13534_00865).

Reaction sequence 7 (genes listed for only part of it)
(1) Sulfate <=> Adenylyl sulfate. ATP + Sulfate <=> Diphosphate + Adenylyl sulfate (R00529, EC 2.7.7.4). Catalysed by sulfate adenylyltransferase subunit 1: cysNC (NCTC13534_03105), cysN (NCTC13534_03106); sulfate adenylyltransferase subunit 2: cysD (NCTC13534_03107).
(2) Adenylyl sulfate <=> 3'-Phosphoadenylyl sulfate. Reaction R00509. No gene is listed for this step.
(3) 3'-Phosphoadenylyl sulfate <=> Sulfite. Thioredoxin + 3'-Phosphoadenylyl sulfate <=> Thioredoxin disulfide + Sulfite + Adenosine 3',5'-bisphosphate (R02021, EC 1.8.4.8). Catalysed by phosphoadenosine phosphosulfate reductase: cysH (NCTC13534_03108).
(4) Sulfite <=> Hydrogen sulfide. Hydrogen sulfide + 6 Oxidized ferredoxin + 3 H2O <=> Sulfite + 6 Reduced ferredoxin + 6 H+ (R00859, EC 1.8.7.1). Catalysed by sulfite reductase (ferredoxin): sir_1 (NCTC13534_03111).

Further reactions
  Acetyl-CoA <=> Malonyl-CoA. ATP + Acetyl-CoA + HCO3- <=> ADP + Orthophosphate + Malonyl-CoA (R00742, EC 6.4.1.2). Catalysed by acetyl-CoA carboxylase, biotin carboxylase subunit: accC (NCTC13534_00797); acetyl-CoA carboxylase carboxyl transferase subunit alpha: accA (NCTC13534_02776); acetyl-CoA carboxylase carboxyl transferase subunit beta: accD (NCTC13534_00574).
  3-Hydroxypropionyl-CoA <=> Propenoyl-CoA. 3-Hydroxypropionyl-CoA <=> Propenoyl-CoA + H2O (R03045, EC 4.2.1.17). Catalysed by 3-hydroxyacyl-CoA dehydrogenase / enoyl-CoA hydratase / 3-hydroxybutyryl-CoA epimerase: fadB_1 (NCTC13534_01526).
  Crotonoyl-CoA <=> (S)-3-Hydroxybutanoyl-CoA. (S)-3-Hydroxybutanoyl-CoA <=> Crotonoyl-CoA + H2O (R03026, EC 4.2.1.17). Catalysed by 3-hydroxyacyl-CoA dehydrogenase / enoyl-CoA hydratase / 3-hydroxybutyryl-CoA epimerase: fadB_1.
  (S)-3-Hydroxybutanoyl-CoA <=> Acetoacetyl-CoA. (S)-3-Hydroxybutanoyl-CoA + NAD+ <=> Acetoacetyl-CoA + NADH + H+ (R01975, EC 1.1.1.35). Catalysed by 3-hydroxyacyl-CoA dehydrogenase: NCTC13534_04906; 3-hydroxyacyl-CoA dehydrogenase / enoyl-CoA hydratase / 3-hydroxybutyryl-CoA epimerase: fadB_1; 3-hydroxyacyl-CoA dehydrogenase: fadB_2 (NCTC13534_04905).
  Acetoacetyl-CoA <=> Acetyl-CoA. 2 Acetyl-CoA <=> CoA + Acetoacetyl-CoA (R00238, EC 2.3.1.16, 2.3.1.9). Catalysed by acetyl-CoA C-acetyltransferase: thlA_1 (NCTC13534_04616), thlA_2 (NCTC13534_04617); acetyl-CoA acyltransferase: thlA_3 (NCTC13534_04903).
  Oxaloacetate + Acetyl-CoA <=> Citrate. Citrate + CoA <=> Acetyl-CoA + H2O + Oxaloacetate (R00351, EC 2.3.3.1, 2.3.3.5). Catalysed by citrate synthase: gltA2 (NCTC13534_04572); 2-methylcitrate synthase: prpC.
  Isocitrate <=> Oxalosuccinate. Isocitrate + NADP+ <=> Oxalosuccinate + NADPH + H+ (R01899, EC 1.1.1.42). Catalysed by isocitrate dehydrogenase: icd_1, icd_2.
  Oxalosuccinate <=> 2-Oxoglutarate. Oxalosuccinate <=> 2-Oxoglutarate + CO2 (R00268, EC 1.1.1.42). Catalysed by isocitrate dehydrogenase: icd_1, icd_2.
  2-Oxoglutarate <=> L-Glutamate. L-Glutamate + NADP+ + H2O <=> 2-Oxoglutarate + Ammonia + NADPH + H+ (R00248, EC 1.4.1.13, 1.4.1.3, 1.4.1.4). Catalysed by glutamate dehydrogenase (NAD(P)+): gdhA_2 (NCTC13534_00027); glutamate dehydrogenase (NADP+): gdhA_4 (NCTC13534_03082); glutamate synthase (NADPH) large chain: gltB_1 (NCTC13534_00639); glutamate synthase (NADPH) small chain: gltD (NCTC13534_00638).
  5-Oxopentanoate <=> Glutarate. 5-Oxopentanoate + NAD+ + H2O <=> Glutarate + NADH + H+ (R02401, EC 1.2.1.20). Catalysed by succinate-semialdehyde dehydrogenase / glutarate-semialdehyde dehydrogenase: gabD_1 (NCTC13534_01003).
  Glutaryl-CoA <=> Crotonoyl-CoA. Glutaryl-CoA + Electron-transferring flavoprotein <=> Crotonoyl-CoA + Reduced electron-transferring flavoprotein + CO2 (R02488, EC 1.3.8.6). Catalysed by glutaryl-CoA dehydrogenase: NCTC13534_01212, NCTC13534_04865.
  L-2-Aminoadipate 6-semialdehyde <=> L-2-Aminoadipate (R13037). Catalysed by L-aminoadipate-semialdehyde dehydrogenase: betB (NCTC13534_04866).
  Glycine <=> L-Serine. 5,10-Methylenetetrahydrofolate + Glycine + H2O <=> Tetrahydrofolate + L-Serine (R00945, EC 2.1.2.1). Catalysed by glycine hydroxymethyltransferase: glyA_2 (NCTC13534_00762).
  Hydroxypyruvate <=> D-Glycerate. D-Glycerate + NAD+ <=> Hydroxypyruvate + NADH + H+ (R01388, EC 1.1.1.26). Catalysed by glyoxylate reductase: ghrB (NCTC13534_01484).
  D-Glycerate <=> 2-Phospho-D-glycerate. D-Glycerate + ATP <=> 2-Phospho-D-glycerate + ADP (R08572, EC 2.7.1.165). Catalysed by glycerate 2-kinase: glxK (NCTC13534_01485).
  2-Phospho-D-glycerate <=> Phosphoenolpyruvate. 2-Phospho-D-glycerate <=> Phosphoenolpyruvate + H2O (R00658, EC 4.2.1.11). Catalysed by enolase 1/2/3: eno (NCTC13534_03682).
  Phenylacetyl-CoA <=> 2-(1,2-Epoxy-1,2-dihydrophenyl)acetyl-CoA. Phenylacetyl-CoA + Oxygen + NADPH + H+ <=> 2-(1,2-Epoxy-1,2-dihydrophenyl)acetyl-CoA + H2O + NADP+ (R09838, EC 1.14.13.149). Catalysed by ring-1,2-phenylacetyl-CoA epoxidase subunit PaaE: hmp_1 (NCTC13534_03930).
  5-Carboxy-2-pentenoyl-CoA <=> (3S)-3-Hydroxyadipyl-CoA. 5-Carboxy-2-pentenoyl-CoA + H2O <=> (3S)-3-Hydroxyadipyl-CoA (R06942, EC 4.2.1.17). Catalysed by 3-hydroxyacyl-CoA dehydrogenase / enoyl-CoA hydratase / 3-hydroxybutyryl-CoA epimerase: fadB_1.
  (3S)-3-Hydroxyadipyl-CoA <=> 3-Oxoadipyl-CoA. (3S)-3-Hydroxyadipyl-CoA + NAD+ <=> 3-Oxoadipyl-CoA + NADH + H+ (R06941, EC 1.1.1.35). Catalysed by 3-hydroxyacyl-CoA dehydrogenase: NCTC13534_04906; 3-hydroxyacyl-CoA dehydrogenase / enoyl-CoA hydratase / 3-hydroxybutyryl-CoA epimerase: fadB_1.
  3-Oxoadipyl-CoA <=> Succinyl-CoA. Succinyl-CoA + Acetyl-CoA <=> CoA + 3-Oxoadipyl-CoA (R00829, EC 2.3.1.16). Catalysed by acetyl-CoA acyltransferase: thlA_3.
  Coenzyme M 7-mercaptoheptanoylthreonine-phosphate heterodisulfide <=> Coenzyme B + Coenzyme M. Coenzyme M 7-mercaptoheptanoylthreonine-phosphate heterodisulfide + Dihydromethanophenazine <=> Coenzyme B + Coenzyme M + Methanophenazine (R04540, EC 1.8.98.1). Catalysed by heterodisulfide reductase subunit D: glpC (NCTC13534_04277).
  Acetate <=> Acetyl-CoA. ATP + Acetate + CoA <=> AMP + Diphosphate + Acetyl-CoA (R00235, EC 6.2.1.1). Catalysed by acetyl-CoA synthetase: acsA (NCTC13534_00607).
  10-Formyltetrahydrofolate <=> 5,10-Methenyltetrahydrofolate. 5,10-Methenyltetrahydrofolate + H2O <=> 10-Formyltetrahydrofolate + H+ (R01655, EC 3.5.4.9). Catalysed by methylenetetrahydrofolate dehydrogenase (NADP+) / methenyltetrahydrofolate cyclohydrolase: folD (NCTC13534_02925).
  5,10-Methenyltetrahydrofolate <=> 5,10-Methylenetetrahydrofolate. 5,10-Methylenetetrahydrofolate + NADP+ <=> 5,10-Methenyltetrahydrofolate + NADPH (R01220, EC 1.5.1.5). Catalysed by methylenetetrahydrofolate dehydrogenase (NADP+) / methenyltetrahydrofolate cyclohydrolase: folD.
  5,10-Methylenetetrahydrofolate <=> 5-Methyltetrahydrofolate. 5-Methyltetrahydrofolate + NAD+ <=> 5,10-Methylenetetrahydrofolate + NADH + H+ (R07168, EC 1.5.1.54). Catalysed by methylenetetrahydrofolate reductase (NADH): metF (NCTC13534_04931).
  (2R)-3-Sulfolactate <=> 3-Sulfopyruvate. (2R)-3-Sulfolactate + NAD+ <=> 3-Sulfopyruvate + NADH + H+ (R07136, EC 1.1.1.37). Catalysed by malate dehydrogenase: mdh.
  L-Aspartate <=> 4-Phospho-L-aspartate. ATP + L-Aspartate <=> ADP + 4-Phospho-L-aspartate (R00480, EC 2.7.2.4). Catalysed by aspartate kinase: lysC_1 (NCTC13534_03208), lysC_2 (NCTC13534_04000); bifunctional aspartokinase / homoserine dehydrogenase 1: thrA (NCTC13534_01196).
  4-Phospho-L-aspartate <=> L-Aspartate 4-semialdehyde. L-Aspartate 4-semialdehyde + Orthophosphate + NADP+ <=> 4-Phospho-L-aspartate + NADPH + H+ (R02291, EC 1.2.1.11). Catalysed by aspartate-semialdehyde dehydrogenase: asd (NCTC13534_00313).
  L-Xylulose 5-phosphate <=> L-Ribulose 5-phosphate. L-Ribulose 5-phosphate <=> L-Xylulose 5-phosphate (R03244, EC 5.1.3.22). Catalysed by L-ribulose-5-phosphate 3-epimerase: ulaE (NCTC13534_03085).
  D-Fructose 6-phosphate <=> D-Fructose 1,6-bisphosphate. ATP + D-Fructose 6-phosphate <=> ADP + D-Fructose 1,6-bisphosphate (R00756, EC 2.7.1.11). Catalysed by 6-phosphofructokinase 1: pfkA_1 (NCTC13534_00210), pfkA_2 (NCTC13534_04104).
  Oxaloacetate <=> Phosphoenolpyruvate. ATP + Oxaloacetate <=> ADP + Phosphoenolpyruvate + CO2 (R00341, EC 4.1.1.49). Catalysed by phosphoenolpyruvate carboxykinase (ATP): pckA_1 (NCTC13534_02593), pckA_2 (NCTC13534_02594).
  (S)-Malate <=> Pyruvate + CO2. (S)-Malate + NADP+ <=> Pyruvate + CO2 + NADPH + H+ (R00216, EC 1.1.1.40). Catalysed by malate dehydrogenase (oxaloacetate-decarboxylating)(NADP+): maeB (NCTC13534_00487).
  Nitrite <=> Nitric oxide. Nitric oxide + H2O + Ferricytochrome c <=> Nitrite + Ferrocytochrome c + H+ (R00783, EC 1.7.2.1). Catalysed by nitrite reductase (NO-forming): aniA (NCTC13534_04562).
  Nitrite <=> Nitric oxide. Nitric oxide + H2O + Oxidized azurin <=> Nitrite + Reduced azurin + H+ (R00785, EC 1.7.2.1). Catalysed by nitrite reductase (NO-forming): aniA.
  Thiosulfate <=> Tetrathionate. 2 Thiosulfate + 2 Ferricytochrome c <=> Tetrathionate + 2 Ferrocytochrome c (R00029, EC 1.8.2.2). Catalysed by thiosulfate dehydrogenase: fixP (NCTC13534_04941).
  Nitric oxide <=> Nitrous oxide. 2 Nitric oxide + 2 Ferrocytochrome c + 2 H+ <=> Nitrous oxide + 2 Ferricytochrome c + H2O (R00294, EC 1.7.2.5). Catalysed by nitric oxide reductase subunit B: norB (NCTC13534_04566).
  Acetaldehyde <=> Acetate. Acetaldehyde + NAD+ + H2O <=> Acetate + NADH + H+ (R00710, EC 1.2.1.3). Catalysed by aldehyde dehydrogenase (NAD+): calB (NCTC13534_00154), NCTC13534_01076.
  Acetaldehyde <=> Acetate. Acetaldehyde + NADP+ + H2O <=> Acetate + NADPH + H+ (R00711, EC 1.2.1.-). Catalysed by aldehyde dehydrogenase: acoD_1 (NCTC13534_04508).
  Glycolate <=> Glyoxylate. Glycolate + NAD+ <=> Glyoxylate + NADH + H+ (R00717, EC 1.1.1.26). Catalysed by glyoxylate reductase: ghrB.
  Succinate <=> Succinyl-CoA. Succinyl-CoA + Acetate <=> Acetyl-CoA + Succinate (R10343, EC 2.8.3.18). Catalysed by succinyl-CoA:acetate CoA-transferase: scpC (NCTC13534_04465).
  Fumarate + Acetoacetate <=> 4-Fumarylacetoacetate. Acetoacetate + Fumarate <=> 4-Fumarylacetoacetate + H2O (R01364, EC 3.7.1.2). Catalysed by fumarylacetoacetate (FAA) hydrolase: NCTC13534_03963.
  Pyruvate <=> Phosphoenolpyruvate. ATP + Pyruvate <=> ADP + Phosphoenolpyruvate (R00200, EC 2.7.1.40). Catalysed by pyruvate kinase: pyk (NCTC13534_04816).

Name of this pathway: Microbial metabolism in diverse environments - Sphingobacterium daejeonense
KEGG pathway sdj01120
Class: Pathway map
